Carotenoid biosynthesis in Prevotella sp. CAG:604 (metagenomic species pangenome msp_0091)
Subsystem of Gut microbiome atlas model msp_0091, a genome-scale metabolic model of Prevotella sp. CAG:604 (metagenomic species pangenome msp_0091). It holds 5 reactions.
The model file names no subsystems; reactions are grouped by the subsystem or pathway that their identifiers have in BiGG, VMH, KEGG or MetaCyc, so a group may be only a fragment of its pathway.

1. rxn07352, EC 2.1.1.-
   S-Adenosyl-L-methionine + 3,4-Dehydrorhodopin => S-Adenosyl-homocysteine + H+ + Anhydrorhodovibrin  (cytosol)

2. rxn07355, EC 2.1.1.-
   S-Adenosyl-L-methionine + Hydroxyspirilloxanthin => S-Adenosyl-homocysteine + H+ + Spirilloxanthin  (cytosol)

3. rxn07358, EC 2.1.1.-
   S-Adenosyl-L-methionine + Rhodopin => S-Adenosyl-homocysteine + H+ + 3,4-Dihydroanhydrorhodovibrin  (cytosol)

4. rxn07360, EC 2.1.1.-
   S-Adenosyl-L-methionine + 3',4'-Dihydrorhodovibrin => S-Adenosyl-homocysteine + H+ + 3,4,3',4'-Tetrahydrospirilloxanthin  (cytosol)

5. rxn07366, EC 2.1.1.-
   S-Adenosyl-L-methionine + Demethylspheroidene => S-Adenosyl-homocysteine + H+ + Spheroidene  (cytosol)